A KEGG organism pathway
Organism: Aliarcobacter butzleri 7h1h (Prokaryotes > Bacteria > Campylobacterota > Aliarcobacter)
Derived from the reference map by orthology, which does not show that the pathway is active here.

Reaction sequence 1 (genes listed for only part of it):
1) D-Erythrose 4-phosphate <=> 4-Phospho-D-erythronate. Reaction R01825. No gene is listed for this step.
2) 4-Phospho-D-erythronate <=> 2-Oxo-3-hydroxy-4-phosphobutanoate. Reaction R04210. No gene is listed for this step.
3) 2-Oxo-3-hydroxy-4-phosphobutanoate <=> O-Phospho-4-hydroxy-L-threonine. Reaction R05085. No gene is listed for this step.
4) O-Phospho-4-hydroxy-L-threonine => 2-Amino-3-oxo-4-phosphonooxybutyrate. O-Phospho-4-hydroxy-L-threonine + NAD+ <=> 2-Amino-3-oxo-4-phosphonooxybutyrate + NADH + H+ (R05681, EC 1.1.1.262). Catalysed by 4-hydroxythreonine-4-phosphate dehydrogenase: pdxA (A7H1H_0643).
5) 2-Amino-3-oxo-4-phosphonooxybutyrate => 3-Amino-2-oxopropyl phosphate. 2-Amino-3-oxo-4-phosphonooxybutyrate <=> 3-Amino-2-oxopropyl phosphate + CO2 (R07406, EC 1.1.1.262). Catalysed by 4-hydroxythreonine-4-phosphate dehydrogenase: pdxA.
6) 3-Amino-2-oxopropyl phosphate => Pyridoxine phosphate. 3-Amino-2-oxopropyl phosphate + 1-Deoxy-D-xylulose 5-phosphate <=> Pyridoxine phosphate + Orthophosphate + 2 H2O (R05838, EC 2.6.99.2). Catalysed by pyridoxine 5-phosphate synthase: pdxJ (A7H1H_0644).
7) Pyridoxine phosphate => Pyridoxal phosphate. Pyridoxine phosphate + Oxygen <=> Hydrogen peroxide + Pyridoxal phosphate (R00278, EC 1.4.3.5). Catalysed by pyridoxamine 5'-phosphate oxidase: pdxH (A7H1H_1548).

Further reactions:
O-Phospho-4-hydroxy-L-threonine => 4-Hydroxy-L-threonine. O-Phospho-4-hydroxy-L-threonine + H2O <=> 4-Hydroxy-L-threonine + Orthophosphate (R05086, EC 4.2.3.1). Catalysed by threonine synthase: thrC (A7H1H_2004), A7H1H_2266.
Pyridoxine <=> Pyridoxal. Pyridoxine + Oxygen <=> Pyridoxal + Hydrogen peroxide (R01711, EC 1.4.3.5). Catalysed by pyridoxamine 5'-phosphate oxidase: pdxH.
Pyridoxamine phosphate => Pyridoxal phosphate. Pyridoxamine phosphate + H2O + Oxygen <=> Pyridoxal phosphate + Ammonia + Hydrogen peroxide (R00277, EC 1.4.3.5). Catalysed by pyridoxamine 5'-phosphate oxidase: pdxH.
Pyridoxamine <=> Pyridoxal. Pyridoxamine + H2O + Oxygen <=> Pyridoxal + Ammonia + Hydrogen peroxide (R01710, EC 1.4.3.5). Catalysed by pyridoxamine 5'-phosphate oxidase: pdxH.

This pathway is Vitamin B6 metabolism - Aliarcobacter butzleri 7h1h.
KEGG pathway abl00750
Class: Metabolism > Metabolism of cofactors and vitamins
